Path2Models BMID000000142352: Benzoxazinoid biosynthesis
Organism: Pseudomonas sp. UW4
1 reaction and 1 gene.
The model assigns no subsystems; reactions are grouped by the KEGG pathway of their KEGG reaction, so a group may be only a fragment of its pathway. Arrows are two-way because the pipeline did not curate directions.

1. (1S,2R)-1-C-(indol-3-yl)glycerol 3-phosphate D-glyceraldehyde-3-phosphate-lyase (MNXR5141_i), EC 4.1.2.8, 4.2.1.20
   indole + D-glyceraldehyde 3-phosphate <=> (1S,2R)-1-C-(indol-3-yl)glycerol 3-phosphate(2-)  (intracellular)
   Genes: PputUW4_00096